Cardiolipin Biosynthesis CL(15:0/i-19:0/22:0/i-24:0) (SMP0279827)

Organism: Mus musculus
Category: Metabolite Pathway / Metabolic

Description:
Cardiolipin (CL) is an important component of the inner mitochondrial membrane where it constitutes about 20% of the total lipid composition. It is essential for the optimal function of numerous enzymes that are involved in mitochondrial energy metabolism (Wikipedia). Cardiolipin biosynthesis occurs mainly in the mitochondria, but there also exists an alternative synthesis route for CDP-diacylglycerol that takes place in the endoplasmic reticulum. This second route may supplement this pathway. All membrane-localized enzymes are coloured dark green in the image. First, dihydroxyacetone phosphate (or glycerone phosphate) from glycolysis is used by the cytosolic enzyme glycerol-3-phosphate dehydrogenase [NAD(+)] to synthesize sn-glycerol 3-phosphate. Second, the mitochondrial outer membrane enzyme glycerol-3-phosphate acyltransferase esterifies an acyl-group to the sn-1 position of sn-glycerol 3-phosphate to form 1-acyl-sn-glycerol 3-phosphate (lysophosphatidic acid or LPA). Third, the enzyme 1-acyl-sn-glycerol-3-phosphate acyltransferase converts LPA into phosphatidic acid (PA or 1,2-diacyl-sn-glycerol 3-phosphate) by esterifying an acyl-group to the sn-2 position of the glycerol backbone. PA is then transferred to the inner mitochondrial membrane to continue cardiolipin synthesis. Fourth, magnesium-dependent phosphatidate cytidylyltransferase catalyzes the conversion of PA into CDP-diacylglycerol. Fifth, CDP-diacylglycerol--glycerol-3-phosphate 3-phosphatidyltransferase synthesizes phosphatidylglycerophosphate (PGP). Sixth, phosphatidylglycerophosphatase and protein-tyrosine phosphatase dephosphorylates PGP to form phosphatidylglycerol (PG). Last, cardiolipin synthase catalyzes the synthesis of cardiolipin by transferring a phosphatidyl group from a second CDP-diacylglycerol to PG. It requires a divalent metal cation cofactor.

References:
PMID 3027100, PMID 3755721, PMID 3015943, PMID 1721057, PMID 16682971, PMID 16141072